output_orthofinder_from_HS (PaulineGHG/aucomana): L-arginine biosynthesis III (via N-acetyl-L-citrulline)
Organism: an organism or community that the file does not name
8 reactions and 10 genes.

1. acetylornithine/succinyldiaminopimelate aminotransferase (ACETYLORNTRANSAM-RXN)
   2-oxoglutarate + N-acetyl-L-ornithine ⇌ L-glutamate + N-acetyl-L-glutamate 5-semialdehyde  (cytosol)
   Genes: c4134

2. N-acetyl-gamma-glutamyl-phosphate reductase (N-ACETYLGLUTPREDUCT-RXN)
   N-acetyl-L-glutamate 5-semialdehyde + NADP+ + phosphate ⇌ H+ + N-acetylglutamyl-phosphate + NADPH  (cytosol)
   Genes: c4917

3. acetylglutamate kinase (ACETYLGLUTKIN-RXN)
   N-acetyl-L-glutamate + ATP ⇌ N-acetylglutamyl-phosphate + ADP  (cytosol)
   Genes: c4918

4. amino-acid N-acetyltransferase (N-ACETYLTRANSFER-RXN)
   L-glutamate + acetyl-CoA ⇌ H+ + N-acetyl-L-glutamate + coenzyme A  (cytosol)
   Genes: c3412

5. carbamoyl-phosphate synthase (CARBPSYN-RXN)
   2 ATP + hydrogencarbonate + L-glutamine + H2O → L-glutamate + carbamoyl phosphate + 2 ADP + phosphate + 2 H+  (cytosol)
   Genes: (c0040) or (c0041)

6. acetylornithine deacetylase (RXN-7933)
   N-acetyl-L-citrulline + H2O → L-citrulline + acetate  (cytosol)
   Genes: c4916

7. argininosuccinate synthase (ARGSUCCINSYN-RXN)
   L-aspartate + ATP + L-citrulline → H+ + L-arginino-succinate + diphosphate + AMP  (cytosol)
   Genes: c3929

8. argininosuccinate lyase (ARGSUCCINLYA-RXN)
   L-arginino-succinate ⇌ fumarate + L-arginine  (cytosol)
   Genes: (c4990) or (c4919)

Genes: c4918, c4134, c4990, c4919, c3929, c0040, c0041, c4917, c3412, c4916